One subsystem of HalomonasmodelV3 (EnuhBlaise/Halomonas-elongata-Genome-Scale-Model), a genome-scale metabolic model of Halomonas: 3 reactions and 4 genes.
The model file names no subsystems; reactions are grouped by the subsystem or pathway that their identifiers have in BiGG, VMH, KEGG or MetaCyc, so a group may be only a fragment of its pathway.

- L-Alanine + H2O + Nicotinamide adenine dinucleotide → H+ + Nicotinamide adenine dinucleotide - reduced + Ammonium + Pyruvate in the cytosol. L-alanine dehydrogenase (EC 1.4.1.1), encoded by fig_2745_489_peg_3437.
- N2-Acetyl-L-ornithine + L-Glutamate ⇌ N-Acetyl-L-glutamate + Ornithine in the cytosol. Ornithine transacetylase (EC 2.3.1.35), encoded by fig_2745_489_peg_3353 or fig_2745_489_peg_399.
- L-Homoserine + O-Phospho-L-serine → O-Phospho-L-homoserine + L-Serine in the cytosol. Phosphoserine:homoserine phosphotransferase, encoded by fig_2745_489_peg_3890.

Subsystem: Amino Acid Metabolism